AGORA2 Salmonella enterica subsp enterica serovar Agona str 23 F 01: genome-scale metabolic model of Salmonella enterica subsp enterica serovar Agona str 23 F 01 (version 2.01)
AGORA2 reconstructs the metabolism of human-associated microbes: drafts from KBase/ModelSEED refined with the DEMETER pipeline (Heinken et al. 2023, PMID 36658342).

The model has 2345 reactions, 2124 metabolites and 1430 genes. Metabolites by compartment: cytosol 1708, extracellular space 208, periplasm 208.

Subsystems (reactions, genes):
- Transport, periplasmatic: 433, 0
- Exchange/demand reaction: 226, 111
- Glycerophospholipid metabolism: 206, 69
- Fatty acid synthesis: 131, 11
- Nucleotide interconversion: 84, 68
- Xenobiotics metabolism: 45, 41
- Arginine and proline metabolism: 44, 67
- Cell wall biosynthesis: 38, 40
- Glycolysis/gluconeogenesis: 37, 63
- Vitamin B12 metabolism: 36, 30
- Valine, leucine, and isoleucine metabolism: 35, 39
- Pyruvate metabolism: 33, 64
- Reactions with no subsystem: 32, 22
- Pentose phosphate pathway: 30, 54
- Lipopolysaccharide biosynthesis: 30, 32
- Methionine and cysteine metabolism: 29, 38
- Fructose and mannose metabolism: 29, 59
- Pentose and glucuronate interconversions: 28, 52
- Folate metabolism: 28, 29
- Ubiquinone and other terpenoid-quinone biosynthesis: 24, 18
- Starch and sucrose metabolism: 24, 27
- Citric acid cycle: 23, 39
- Pyrimidine synthesis: 23, 21
- Lysine metabolism: 22, 24
- Fatty acid oxidation: 21, 19
- Flavonoid, isoflavonoid, and polyphenol metabolism: 21, 20
- Tyrosine metabolism: 20, 29
- Aminosugar metabolism: 20, 29
- Glycine, serine, alanine, and threonine metabolism: 20, 35
- NAD metabolism: 20, 30
- Biotin metabolism: 19, 13
- Histidine metabolism: 19, 27
- Terpenoid backbone biosynthesis: 19, 18
- Phenylalanine metabolism: 19, 29
- Miscellaneous: 18, 29
- Peptide metabolism: 18, 9
- Inositol phosphate metabolism: 17, 21
- Purine catabolism: 17, 23
- Propanoate metabolism: 16, 35
- Pyrimidine catabolism: 16, 21
- Tryptophan metabolism: 16, 26
- Vitamin B6 metabolism: 15, 22
- Vitamin B2 metabolism: 15, 18
- Thiamine metabolism: 15, 23
- CoA synthesis: 13, 12
- Glyoxylate and dicarboxylate metabolism: 13, 37
- Purine synthesis: 13, 13
- Glutathione metabolism: 12, 24
- Glutamate metabolism: 12, 18
- Sulfur metabolism: 12, 20
- Alanine and aspartate metabolism: 12, 18
- Drug metabolism: 11, 2
- Sphingolipid metabolism: 10, 7
- Galactose metabolism: 10, 21
- Ascorbate and aldarate metabolism: 9, 16
- Butanoate metabolism: 9, 10
- Aminobenzoate degradation: 9, 11
- Heme synthesis: 9, 11
- Beta-alanine metabolism: 8, 18
- Urea cycle: 8, 20
- N-glycan degradation: 8, 9
- Others: 7, 10
- Plant polysaccharide degradation: 6, 4
- Nucleotide sugar metabolism: 6, 14
- Unassigned: 6, 14
- Methane metabolism: 5, 6
- Cholesterol metabolism: 5, 6
- O-glycan degradation: 5, 4
- Nucleotide salvage pathway: 4, 6
- Phenylpropanoid biosynthesis: 4, 2
- Steroid metabolism: 4, 6
- Squalene and cholesterol synthesis: 4, 7
- Geraniol degradation: 4, 9
- Nitrogen metabolism: 4, 4
- Vitamin A metabolism: 4, 8
- Zeatin biosynthesis: 3, 3
- Fluorobenzoate degradation: 3, 1
- Tetrahydrobiopterin metabolism: 3, 2
- Primary amine metabolism: 3, 3
- Bile acid metabolism: 3, 2
- Fatty acid biosynthesis: 3, 2
- Taurine and hypotaurine metabolism: 3, 7
- Selenoamino acid metabolism: 3, 4
- ROS detoxification: 3, 9
- Toluene degradation: 2, 3
- Atrazine degradation: 2, 2
- Benzoate degradation: 2, 3
- Oxidative phosphorylation: 2, 4
- Biosynthesis of siderophore group nonribosomal peptides: 2, 3
- Nicotine degradation: 2, 3
- tRNA Charging: 2, 3
- Xylene degradation: 2, 2
- Histone phosphorylation: 2, 5
- Limonene and pinene degradation: 2, 3
- Naphthalene degradation: 2, 2
- CoA catabolism: 2, 3
- Carbon fixation pathways in prokaryotes: 1, 4
- alpha-Linolenic acid metabolism: 1, 1
- Glycine, serine and threonine metabolism: 1, 1
- Phosphonate and phosphinate metabolism: 1, 1
- Transport, extracellular: 1, 0
- C5-branched dibasic acid metabolism: 1, 2
- Inorganic ion metabolism: 1, 1
- Arachidonic acid metabolism: 1, 2
- D-Arginine and D-ornithine metabolism: 1, 2
- Oxalate metabolism: 1, 2
- Cyanoamino acid metabolism: 1, 3
- Aminophosphonate metabolism: 1, 2
- Lipoate metabolism: 1, 2
- Phosphatidylinositol phosphate metabolism: 1, 1
- Carbon fixation in photosynthetic organisms: 1, 1
- Isoquinoline alkaloid biosynthesis: 1, 1
- Bile acid synthesis: 1, 5